One subsystem of BiGGr 316435_58, a genome-scale metabolic model of Escherichia coli Nissle 1917 (genome 316435.58): 38 reactions and 39 genes.
The model file names no subsystems; reactions are grouped by the subsystem or pathway that their identifiers have in BiGG, VMH, KEGG or MetaCyc, so a group may be only a fragment of its pathway.

1. acetylornithine deacetylase, EC 3.5.1.14, 3.5.1.16
   N(2)-acetyl-L-ornithine + H2O -> acetate + L-ornithinium(1+)  (cytosol)
   Genes: KGLFJDOJ_02736

2. ornithine carbamoyltransferase
   carbamoyl phosphate(2-) + L-ornithinium(1+) <-> L-citrulline + hydron + phosphate  (cytosol)
   Genes: KGLFJDOJ_03072 or KGLFJDOJ_03072 or KGLFJDOJ_03068

3. argininosuccinate synthase, EC 6.3.4.5
   L-aspartate(1-) + ATP(4-) + L-citrulline -> adenosine 5'-monophosphate(2-) + (N(omega)-L-arginino)succinate(1-) + hydron + diphosphate(3-)  (cytosol)
   Genes: KGLFJDOJ_01895

4. argininosuccinate lyase, EC 4.3.2.1
   (N(omega)-L-arginino)succinate(1-) <-> L-argininium(1+) + fumarate(2-)  (cytosol)
   Genes: KGLFJDOJ_02739

5. arginine decarboxylase, EC 4.1.1.19
   L-argininium(1+) + hydron -> agmatinium(2+) + CO2  (cytosol)
   Genes: KGLFJDOJ_02932

6. agmatinase, EC 3.5.3.11
   agmatinium(2+) + H2O -> 1,4-butanediammonium + carbamimidic acid  (cytosol)
   Genes: KGLFJDOJ_01555

7. Putrescine Transaminase, EC 2.6.1.29, 2.6.1.82
   2-oxoglutarate(2-) + 1,4-butanediammonium -> 4-ammoniobutanal + L-glutamate(1-)  (cytosol)
   Genes: KGLFJDOJ_01808

8. Aminobutyraldehyde dehydrogenase, EC 1.2.1.-, 1.2.1.19, 1.2.1.3
   4-ammoniobutanal + H2O + NAD(1-) -> gamma-aminobutyric acid + 2 hydron + NADH(2-)  (cytosol)
   Genes: KGLFJDOJ_00026

9. 4-aminobutyrate transaminase, EC 2.6.1.19
   gamma-aminobutyric acid + 2-oxoglutarate(2-) -> L-glutamate(1-) + 4-oxobutanoate  (cytosol)
   Genes: KGLFJDOJ_01270

10. acetylornithine transaminase, EC 2.6.1.11
   N(2)-acetyl-L-ornithine + 2-oxoglutarate(2-) <-> 2-acetamido-5-oxopentanoate + L-glutamate(1-)  (cytosol)
   Genes: KGLFJDOJ_00291 or KGLFJDOJ_02082 or KGLFJDOJ_01270

11. N-acetyl-g-glutamyl-phosphate reductase, EC 1.2.1.38
   2-acetamido-5-oxopentanoate + NADP(3-) + phosphate <-> N-acetyl-L-gamma-glutamyl phosphate(3-) + hydron + NADPH(4-)  (cytosol)
   Genes: KGLFJDOJ_02737

12. glutamate-5-semialdehyde dehydrogenase, EC 1.2.1.41
   L-gamma-glutamyl phosphate(2-) + hydron + NADPH(4-) -> L-glutamic 5-semialdehyde zwitterion + NADP(3-) + phosphate  (cytosol)
   Genes: KGLFJDOJ_03587

13. L-glutamate 5-semialdehyde dehydratase (spontaneous)
   L-glutamic 5-semialdehyde zwitterion -> (S)-1-pyrroline-5-carboxylate + H2O + hydron  (cytosol)
   Genes: none (spontaneous)

14. adenosylmethionine decarboxylase, EC 4.1.1.50
   (S)-S-adenosyl-L-methionine + hydron -> S-adenosylmethioninaminium + CO2  (cytosol)
   Genes: KGLFJDOJ_03384

15. spermidine synthase, EC 2.5.1.16
   S-adenosylmethioninaminium + 1,4-butanediammonium -> 5'-S-methyl-5'-thioadenosine + hydron + spermidine(3+)  (cytosol)
   Genes: KGLFJDOJ_03385

16. methylthioadenosine nucleosidase, EC 3.2.2.16, 3.2.2.9
   5'-S-methyl-5'-thioadenosine + H2O -> S-methyl-5-thio-D-ribofuranose + adenine  (cytosol)
   Genes: KGLFJDOJ_03424

17. pyrroline-5-carboxylate reductase, EC 1.5.1.2
   (S)-1-pyrroline-5-carboxylate + 2 hydron + NADPH(4-) -> NADP(3-) + L-proline  (cytosol)
   Genes: KGLFJDOJ_03678

18. succinate-semialdehyde dehydrogenase (NADP), EC 1.2.1.16, 1.2.1.79
   H2O + NADP(3-) + 4-oxobutanoate -> 2 hydron + NADPH(4-) + succinate(2-)  (cytosol)
   Genes: KGLFJDOJ_00099 or KGLFJDOJ_01269

19. Succinylarginine dihydrolase, EC 3.5.3.23
   2 H2O + 2 hydron + N(2)-(3-carboxylatopropionyl)-L-arginine(1-) -> CO2 + 2 ammonium + N(2)-succinyl-L-ornithinate(1-)  (cytosol)
   Genes: KGLFJDOJ_00288

20. Succinylornithine transaminase, EC 2.6.1.81
   2-oxoglutarate(2-) + N(2)-succinyl-L-ornithinate(1-) -> L-glutamate(1-) + N-succinyl-L-glutamic 5-semialdehyde(2-)  (cytosol)
   Genes: KGLFJDOJ_00291

21. glutamate 5-kinase, EC 2.7.2.11
   ATP(4-) + L-glutamate(1-) -> ADP(3-) + L-gamma-glutamyl phosphate(2-)  (cytosol)
   Genes: KGLFJDOJ_03586

22. N-acetylglutamate synthase, EC 2.3.1.1
   acetyl-CoA(4-) + L-glutamate(1-) -> N-acetyl-L-glutamate(2-) + coenzyme A(4-) + hydron  (cytosol)
   Genes: KGLFJDOJ_01453

23. acetylglutamate kinase, EC 2.7.2.8
   N-acetyl-L-glutamate(2-) + ATP(4-) -> N-acetyl-L-gamma-glutamyl phosphate(3-) + ADP(3-)  (cytosol)
   Genes: KGLFJDOJ_02738

24. Ornithine Decarboxylase, EC 4.1.1.17
   hydron + L-ornithinium(1+) -> CO2 + 1,4-butanediammonium  (cytosol)
   Genes: KGLFJDOJ_01582 or KGLFJDOJ_03939

25. Succinylglutamic semialdehyde dehydrogenase, EC 1.2.1.71
   H2O + NAD(1-) + N-succinyl-L-glutamic 5-semialdehyde(2-) -> 2 hydron + NADH(2-) + N-(3-carboxylatopropanoyl)-L-glutamate(3-)  (cytosol)
   Genes: KGLFJDOJ_00289

26. Succinylglutamate desuccinylase, EC 3.5.1.96
   H2O + N-(3-carboxylatopropanoyl)-L-glutamate(3-) -> L-glutamate(1-) + succinate(2-)  (cytosol)
   Genes: KGLFJDOJ_00287

27. Proline dehydrogenase (q8)
   L-proline + ubiquinone-8 -> (S)-1-pyrroline-5-carboxylate + hydron + ubiquinol-8  (cytosol)
   Genes: KGLFJDOJ_04231

28. 1-pyrroline-5-carboxylate dehydrogenase, EC 1.2.1.88, 1.5.1.12
   (S)-1-pyrroline-5-carboxylate + 2 H2O + NAD(1-) -> L-glutamate(1-) + hydron + NADH(2-)  (cytosol)
   Genes: KGLFJDOJ_04231

29. Glutathionylspermidine synthetase, EC 6.3.1.8, 6.3.1.9
   ATP(4-) + glutathionate(1-) + spermidine(3+) -> ADP(3-) + glutathionylspermidinium(2+) + hydron + phosphate  (cytosol)
   Genes: KGLFJDOJ_01711

30. Glutathionylspermidine amidase, EC 3.5.1.-, 3.5.1.78
   glutathionylspermidinium(2+) + H2O -> glutathionate(1-) + spermidine(3+)  (cytosol)
   Genes: KGLFJDOJ_01711

31. Spermidine acetyltransferase, EC 2.3.1.57
   acetyl-CoA(4-) + spermidine(3+) -> N(1)-acetylspermidinium(2+) + coenzyme A(4-) + hydron  (cytosol)
   Genes: KGLFJDOJ_00127

32. Spermidine acetyltransferase (N8), EC 2.3.1.57, 2.6.1.29
   acetyl-CoA(4-) + spermidine(3+) -> coenzyme A(4-) + hydron + N(8)-acetylspermidinium(2+)  (cytosol)
   Genes: KGLFJDOJ_00127

33. aminopropylcadaverine synthase, EC 2.5.1, 2.5.1.16
   cadaverine(2+) + S-adenosylmethioninaminium -> 5'-S-methyl-5'-thioadenosine + hydron + aminopropylcadaverine(3+)  (cytosol)
   Genes: KGLFJDOJ_03385

34. succinate-semialdehyde dehydrogenase (NAD), EC 1.2.1.16, 1.2.1.24
   H2O + NAD(1-) + 4-oxobutanoate -> 2 hydron + NADH(2-) + succinate(2-)  (cytosol)
   Genes: KGLFJDOJ_00099

35. Arginine succinyltransferase, EC 2.3.1.109
   L-argininium(1+) + succinyl-CoA(5-) -> coenzyme A(4-) + hydron + N(2)-(3-carboxylatopropionyl)-L-arginine(1-)  (cytosol)
   Genes: KGLFJDOJ_00290

36. carbamoyl-phosphate synthase (glutamine-hydrolysing), EC 6.3.5.5
   2 ATP(4-) + L-glutamine + H2O + hydrogencarbonate -> 2 ADP(3-) + carbamoyl phosphate(2-) + L-glutamate(1-) + 2 hydron + phosphate  (cytosol)
   Genes: KGLFJDOJ_03291 and KGLFJDOJ_03292

37. arginine decarboxylase, EC 4.1.1.19
   L-argininium(1+) + hydron -> agmatinium(2+) + CO2  (periplasm)
   Genes: KGLFJDOJ_01557

38. aminopeptidase (pro-gly)
   H2O + L-prolinylglycine zwitterion -> glycine + L-proline  (cytosol)
   Genes: KGLFJDOJ_01177 or KGLFJDOJ_04165 or KGLFJDOJ_03078 or KGLFJDOJ_03581

Genes: KGLFJDOJ_03587, KGLFJDOJ_01808, KGLFJDOJ_01270, KGLFJDOJ_00099, KGLFJDOJ_03384, KGLFJDOJ_01555, KGLFJDOJ_02932, KGLFJDOJ_01895, KGLFJDOJ_02737, KGLFJDOJ_03385, KGLFJDOJ_02736, KGLFJDOJ_00290, KGLFJDOJ_00287, KGLFJDOJ_01711, KGLFJDOJ_04231, KGLFJDOJ_00127, KGLFJDOJ_03678, KGLFJDOJ_03072, KGLFJDOJ_03068, KGLFJDOJ_00291, KGLFJDOJ_00289, KGLFJDOJ_02082, KGLFJDOJ_02739, KGLFJDOJ_03291, KGLFJDOJ_03292, KGLFJDOJ_03586, KGLFJDOJ_01269, KGLFJDOJ_01557, KGLFJDOJ_02738, KGLFJDOJ_00288, KGLFJDOJ_00026, KGLFJDOJ_03424, KGLFJDOJ_01453, KGLFJDOJ_01582, KGLFJDOJ_03939, KGLFJDOJ_01177, KGLFJDOJ_04165, KGLFJDOJ_03078, KGLFJDOJ_03581

Subsystem: Arginine and proline metabolism